blankName (saracardoso/Metabolic_Models): Beta oxidation of unsaturated fatty acids (n-9) (mitochondrial)
Organism: Homo sapiens
21 reactions and 14 genes.

- (13Z)-docosenoyl-CoA + FAD → FADH2 + trans,cis-2,13-docosadienoyl-CoA in the mitochondria. MAR03218 (EC 1.3.8.7, 1.3.8.8, 1.3.8.9, 1.3.99.-), encoded by ACADVL or ACADL or ACADM or ACAD9.
- H2O + trans,cis-2,13-docosadienoyl-CoA → 3(S)-hydroxy-13-cis-docosenoyl-CoA in the mitochondria. MAR03219 (EC 4.2.1.17), encoded by HADHA and EHHADH and ECHS1.
- 3(S)-hydroxy-13-cis-docosenoyl-CoA + NAD+ → 3-oxo-13cis-docosenoyl-CoA + H+ + NADH in the mitochondria. MAR03220 (EC 1.1.1.35, 1.1.1.211), encoded by HSD17B10 and HADHA and HADH.
- 3-oxo-13cis-docosenoyl-CoA + CoA → (11Z)-eicosenoyl-CoA + acetyl-CoA in the mitochondria. MAR03221 (EC 2.3.1.16, 1.1.1.211), encoded by HADHA and HADHB and ACAA2.
- (11Z)-eicosenoyl-CoA + FAD → FADH2 + trans,cis-2,11-eicosadienoyl-CoA in the mitochondria. MAR03222 (EC 1.3.8.7, 1.3.8.8, 1.3.8.9, 1.3.99.-), encoded by ACADVL or ACADL or ACADM or ACAD9.
- H2O + trans,cis-2,11-eicosadienoyl-CoA → 3(S)-hydroxy-11-cis-eicosenoyl-CoA in the mitochondria. MAR03223 (EC 4.2.1.17), encoded by HADHA and EHHADH and ECHS1.
- 3(S)-hydroxy-11-cis-eicosenoyl-CoA + NAD+ → 3-oxo-11-cis-eicosenoyl-CoA + H+ + NADH in the mitochondria. MAR03224 (EC 1.1.1.35, 1.1.1.211), encoded by HSD17B10 and HADHA and HADH.
- 3-oxo-11-cis-eicosenoyl-CoA + CoA → acetyl-CoA + oleoyl-CoA in the mitochondria. MAR03225 (EC 2.3.1.16, 1.1.1.211), encoded by HADHA and HADHB and ACAA2.
- FAD + oleoyl-CoA → FADH2 + trans,cis-octadeca-2,9-dienoyl-CoA in the mitochondria. MAR03226 (EC 1.3.8.7, 1.3.8.8, 1.3.8.9, 1.3.99.-), encoded by ACADVL or ACADL or ACADM or ACAD9.
- H2O + trans,cis-octadeca-2,9-dienoyl-CoA → (S)-3-hydroxyoleyleoyl-CoA in the mitochondria. MAR03227 (EC 4.2.1.17), encoded by HADHA and EHHADH and ECHS1.
- (S)-3-hydroxyoleyleoyl-CoA + NAD+ → 3-oxooleoyl-CoA + H+ + NADH in the mitochondria. MAR03228 (EC 1.1.1.35, 1.1.1.211), encoded by HSD17B10 and HADHA and HADH.
- 3-oxooleoyl-CoA + CoA → 7-hexadecenoyl-CoA + acetyl-CoA in the mitochondria. MAR03229 (EC 2.3.1.16, 1.1.1.211), encoded by HADHA and HADHB and ACAA2. Closed in the default model.
- 7-hexadecenoyl-CoA + FAD → FADH2 + trans,cis-hexadeca-2,7-dienoyl-CoA in the mitochondria. MAR03230 (EC 1.3.8.7, 1.3.8.8, 1.3.8.9, 1.3.99.-), encoded by ACADVL or ACADL or ACADM or ACAD9. PMID 1047780, 8973539, 11135616.
- H2O + trans,cis-hexadeca-2,7-dienoyl-CoA → (S)-3-hydroxy-7-hexadecenoyl-CoA in the mitochondria. MAR03231 (EC 4.2.1.17), encoded by HADHA and EHHADH and ECHS1. PMID 9920399, 10407780, 9568246, 7923814.
- (S)-3-hydroxy-7-hexadecenoyl-CoA + NAD+ → 3-oxo-7-hexadecenoyl-CoA + H+ + NADH in the mitochondria. MAR03232 (EC 1.1.1.35, 1.1.1.211), encoded by HSD17B10 and HADHA and HADH. PMID 7923814, 8319713, 11427448, 9920399.
- 3-oxo-7-hexadecenoyl-CoA + CoA → 5-tetradecenoyl-CoA + acetyl-CoA in the mitochondria. MAR03233 (EC 2.3.1.16, 1.1.1.211), encoded by HADHA and HADHB and ACAA2. PMID 7923814, 9920399, 9568246.
- 5-tetradecenoyl-CoA + FAD → FADH2 + trans,cis-myristo-2,5-dienoyl-CoA in the mitochondria. MAR03234 (EC 1.3.8.7, 1.3.8.8, 1.3.8.9, 1.3.99.-), encoded by ACADVL or ACADL or ACADM or ACAD9. PMID 1047780, 8973539, 11135616.
- H2O + trans,cis-myristo-2,5-dienoyl-CoA → cis-(3S)-hydroxytetradec-5-enoyl-CoA in the mitochondria. MAR03235 (EC 4.2.1.17), encoded by HADHA and EHHADH and ECHS1. PMID 9568246, 7923814, 9920399, 10407780.
- cis-(3S)-hydroxytetradec-5-enoyl-CoA + NAD+ → 3-oxomyrist-5-enoyl-CoA + H+ + NADH in the mitochondria. MAR03236 (EC 1.1.1.35, 1.1.1.211), encoded by HSD17B10 and HADHA and HADH. PMID 8319713, 11427448, 9920399, 7923814.
- 3-oxomyrist-5-enoyl-CoA + CoA → (3Z)-dodecenoyl-CoA + acetyl-CoA in the mitochondria. MAR03237 (EC 2.3.1.16, 1.1.1.211), encoded by HADHA and HADHB and ACAA2. PMID 9920399, 9568246, 7923814.
- (2E)-dodecenoyl-CoA ⇌ (3Z)-dodecenoyl-CoA in the mitochondria. MAR03239 (EC 5.3.3.8, 5.3.3.-), encoded by ECH1 or ECI1 or ECI2. PMID 8486162.